AGORA2 Helicobacter pylori Hp H 18: Citric acid cycle
Organism: Helicobacter pylori Hp H 18
15 reactions and 13 genes.
Reactions are grouped by the subsystem they have in other AGORA2 strains.

1. aconitase (half-reaction A, Citrate hydro-lyase), EC 4.2.1.3
   Citrate <=> cis-Aconitate + H2O  (cytoplasm)
   Genes: AYS30_RS04830

2. aconitase (half-reaction B, Isocitrate hydro-lyase), EC 4.2.1.3
   cis-Aconitate + H2O <=> Isocitrate  (cytoplasm)
   Genes: AYS30_RS04830

3. Oxaloacetate synthase, reversible, EC 2.3.3.1, 2.3.3.3, 4.1.3.7
   Citrate + CoA + H+ <=> Acetyl-CoA + H2O + Oxaloacetate  (cytoplasm)
   Genes: AYS30_RS00675

4. (S)-Malate:FAD oxidoreductase, EC 1.1.5.4
   FAD + L-malate <=> FADH2 + Oxaloacetate  (cytoplasm)
   Genes: AYS30_RS00970 or WP_000061426.1

5. ITP oxaloacetate carboxy lyase adding ITP phosphoenolpyruvate forming, irreversible
   ITP(3-) + Oxaloacetate => CO2 + IDP(3-) + Phosphoenolpyruvate  (cytoplasm)
   Genes: AYS30_RS05140

6. 2-oxoglutarate synthase (rev), EC 1.2.7.3
   CO2 + Reduced ferredoxin + Succinyl-CoA <=> 2-Oxoglutarate + CoA + Oxidized ferredoxin + H+  (cytoplasm)
   Genes: AYS30_RS03350 or AYS30_RS03360 or AYS30_RS03355 or AYS30_RS03345

7. succinate dehyrdogenase, EC 1.3.99.1
   FADH2 + Ubiquinone-8 <=> FAD + Ubiquinol-8  (cytoplasm)
   Genes: AYS30_RS01470 and AYS30_RS01475

8. fumarate reductase, EC 1.3.99.1
   Fumarate + Menaquinol 8 => Menaquinone 8 + Succinate  (cytoplasm)
   Genes: AYS30_RS01475 or (unknown gene and WP_000705979.1 and unknown genes or (AYS30_RS01470 and AYS30_RS01475)

9. Malate dehydrogenase (menaquinone 8 as acceptor), EC 1.1.5.4
   L-malate + Menaquinone 8 => Menaquinol 8 + Oxaloacetate  (cytoplasm)
   Genes: AYS30_RS00970 or WP_000061426.1

10. succinate dehydrogenase, EC 1.3.5.2
   FAD + Succinate <=> FADH2 + Fumarate  (cytoplasm)
   Genes: (unknown gene and AYS30_RS01475 and AYS30_RS01470) or WP_000705979.1

11. fumarate reductase, EC 1.3.99.1
   2-Demethylmenaquinol 8 + Fumarate => 2-Demethylmenaquinone 8 + Succinate  (cytoplasm)
   Genes: AYS30_RS01475 or (unknown gene and WP_000705979.1 and unknown genes or (AYS30_RS01475 and AYS30_RS01470)

12. succinate dehydrogenase (irreversible), EC 1.3.5.2
   Ubiquinone-8 + Succinate => Fumarate + Ubiquinol-8  (cytoplasm)
   Genes: AYS30_RS01475 or (WP_000705979.1 and unknown genes or (AYS30_RS01470 and AYS30_RS01475)

13. fumarate reductase, EC 1.3.99.1
   Fumarate + Ubiquinol-8 => Ubiquinone-8 + Succinate  (cytoplasm)

14. Fumarase, EC 4.2.1.2
   Fumarate + H2O <=> L-malate  (cytoplasm)
   Genes: AYS30_RS07510

15. Malate dehydrogenase (ubiquinone 8 as acceptor), EC 1.1.5.4
   L-malate + Ubiquinone-8 => Oxaloacetate + Ubiquinol-8  (cytoplasm)
   Genes: AYS30_RS00970 or WP_000061426.1